Sulfolipid Biosynthesis in Synechocystis sp. PCC 6803
Subsystem of Published model iJN678, a genome-scale metabolic model of Synechocystis sp. PCC 6803. It holds 10 reactions and 2 genes.
The model file names no subsystems; reactions are grouped by the subsystem or pathway that their identifiers have in BiGG, VMH, KEGG or MetaCyc, so a group may be only a fragment of its pathway.

reaction | equation | compartment | EC | gene rule | PMID
SQD1: UDP-6-sulfo-6-deoxyglucose sulfohydrolase | H+ + Sulfite + UDPglucose → H2O + UDP-6-sulfoquinovose | cytosplasm | 3.13.1.1 | slr1020 | -
SQD2_160: sulfoquinovosyltransferase  (n-C16_0) | 1,2-Diacyl-sn-glycerol (dihexadecanoyl, n-C16_0) + H2O + UDP-6-sulfoquinovose → H+ + Sulfoquinovosyldiacylglycerol (n-C16_0) + UDP | cytosplasm | - | slr0384 | -
SQD2_161: sulfoquinovosyltransferase  (n-C16_1) | 1,2-Diacyl-sn-glycerol (dihexadec-9-enoyl, n-C16_1) + H2O + UDP-6-sulfoquinovose → H+ + Sulfoquinovosyldiacylglycerol (n-C16_1) + UDP | cytosplasm | - | slr0384 | -
SQD2_183_6_9_12: sulfoquinovosyltransferase  (n-C18_3) | 1,2-Diacyl-sn-glycerol (dioctadec-6-9-12-trienoyl, n-C18_3) + H2O + UDP-6-sulfoquinovose → H+ + Sulfoquinovosyldiacylglycerol (n-C18_3) + UDP | cytosplasm | - | slr0384 | -
SQD2_180: sulfoquinovosyltransferase  (n-C18_0) | 1,2-Diacyl-sn-glycerol (dioctadecanoyl, n-C18_0) + H2O + UDP-6-sulfoquinovose → H+ + Sulfoquinovosyldiacylglycerol (n-C18_0) + UDP | cytosplasm | - | slr0384 | -
SQD2_181: sulfoquinovosyltransferase  (n-C18_1) | 1,2-Diacyl-sn-glycerol (dioctadec-11-enoyl, n-C18_1) + H2O + UDP-6-sulfoquinovose → H+ + Sulfoquinovosyldiacylglycerol (n-C18_1) + UDP | cytosplasm | - | slr0384 | -
SQD2_181_9: sulfoquinovosyltransferase  (n-C18_1) | 1,2-Diacyl-sn-glycerol (dioctadec-9-enoyl, n-C18_1) + H2O + UDP-6-sulfoquinovose → H+ + Sulfoquinovosyldiacylglycerol (n-C18_1) + UDP | cytosplasm | - | slr0384 | -
SQD2_182_9_12: sulfoquinovosyltransferase  (n-C18_2) | 1,2-Diacyl-sn-glycerol (dioctadec-9-12-dienoyl, n-C18_2) + H2O + UDP-6-sulfoquinovose → H+ + Sulfoquinovosyldiacylglycerol (n-C18_2) + UDP | cytosplasm | - | slr0384 | -
SQD2_183_9_12_15: sulfoquinovosyltransferase  (n-C18_3) | 1,2-Diacyl-sn-glycerol (dioctadec-9-12-15-trienoyl, n-C18_3) + H2O + UDP-6-sulfoquinovose → H+ + Sulfoquinovosyldiacylglycerol (n-C18_3) + UDP | cytosplasm | - | slr0384 | -
SQD2_184_6_9_12_15: sulfoquinovosyltransferase  (n-C18_4) | 1,2-Diacyl-sn-glycerol (dioctadec-6-9-12-15-tetraenoyl, n-C18_4) + H2O + UDP-6-sulfoquinovose → H+ + Sulfoquinovosyldiacylglycerol (n-C18_4) + UDP | cytosplasm | - | slr0384 | -